A KEGG organism pathway
Organism: Fusarium oxysporum (Eukaryotes > Fungi > Ascomycetes > Sordariomycetes)
Derived from the reference map by orthology, which does not show that the pathway is active here.

Reaction sequence 1:
1) Pyruvate => (S)-2-Acetolactate. (S)-2-Acetolactate + CO2 <=> 2 Pyruvate (R00226, EC 2.2.1.6). Catalysed by acetolactate synthase I/II/III large subunit: FOXG_11556; acetolactate synthase I/III small subunit: FOXG_08032.
2) (S)-2-Acetolactate <=> 3-Hydroxy-3-methyl-2-oxobutanoic acid (R05071, EC 1.1.1.86). Catalysed by ketol-acid reductoisomerase: FOXG_05288.
3) 3-Hydroxy-3-methyl-2-oxobutanoic acid => (R)-2,3-Dihydroxy-3-methylbutanoate. (R)-2,3-Dihydroxy-3-methylbutanoate + NADP+ <=> 3-Hydroxy-3-methyl-2-oxobutanoic acid + NADPH + H+ (R04440, EC 1.1.1.86). Catalysed by ketol-acid reductoisomerase: FOXG_05288.
- Alternative to steps 2-3: (S)-2-Acetolactate => (R)-2,3-Dihydroxy-3-methylbutanoate. (R)-2,3-Dihydroxy-3-methylbutanoate + NADP+ <=> (S)-2-Acetolactate + NADPH + H+ (R04439, EC 1.1.1.86). Catalysed by ketol-acid reductoisomerase: FOXG_05288.
4) (R)-2,3-Dihydroxy-3-methylbutanoate => 3-Methyl-2-oxobutanoic acid. (R)-2,3-Dihydroxy-3-methylbutanoate <=> 3-Methyl-2-oxobutanoic acid + H2O (R04441, EC 4.2.1.9). Catalysed by dihydroxy-acid dehydratase: FOXG_04395, FOXG_10328, FOXG_17230.
5) 3-Methyl-2-oxobutanoic acid <=> L-Valine. L-Valine + 2-Oxoglutarate <=> 3-Methyl-2-oxobutanoic acid + L-Glutamate (R01214, EC 2.6.1.42). Catalysed by branched-chain amino acid aminotransferase: FOXG_06208, FOXG_08699, FOXG_11975, FOXG_13660, FOXG_15207.
6) New starting compound: 2-Oxobutanoate => (S)-2-Aceto-2-hydroxybutanoate. Pyruvate + 2-Oxobutanoate <=> (S)-2-Aceto-2-hydroxybutanoate + CO2 (R08648, EC 2.2.1.6). Catalysed by acetolactate synthase I/II/III large subunit: FOXG_11556; acetolactate synthase I/III small subunit: FOXG_08032.
7) (S)-2-Aceto-2-hydroxybutanoate <=> (R)-3-Hydroxy-3-methyl-2-oxopentanoate (R05069, EC 1.1.1.86). Catalysed by ketol-acid reductoisomerase: FOXG_05288.
8) (R)-3-Hydroxy-3-methyl-2-oxopentanoate => (R)-2,3-Dihydroxy-3-methylpentanoate. (R)-2,3-Dihydroxy-3-methylpentanoate + NADP+ <=> (R)-3-Hydroxy-3-methyl-2-oxopentanoate + NADPH + H+ (R05068, EC 1.1.1.86). Catalysed by ketol-acid reductoisomerase: FOXG_05288.
9) (R)-2,3-Dihydroxy-3-methylpentanoate => (S)-3-Methyl-2-oxopentanoic acid. (R)-2,3-Dihydroxy-3-methylpentanoate <=> (S)-3-Methyl-2-oxopentanoic acid + H2O (R05070, EC 4.2.1.9). Catalysed by dihydroxy-acid dehydratase: FOXG_04395, FOXG_10328, FOXG_17230.
10) (S)-3-Methyl-2-oxopentanoic acid <=> L-Isoleucine. L-Isoleucine + 2-Oxoglutarate <=> (S)-3-Methyl-2-oxopentanoic acid + L-Glutamate (R02199, EC 2.6.1.42). Catalysed by branched-chain amino acid aminotransferase: FOXG_06208, FOXG_08699, FOXG_11975, FOXG_13660, FOXG_15207.

Reaction sequence 2 (genes listed for only part of it):
1) L-Aspartate => 4-Phospho-L-aspartate. ATP + L-Aspartate <=> ADP + 4-Phospho-L-aspartate (R00480, EC 2.7.2.4). Catalysed by aspartate kinase: FOXG_01470, FOXG_15247.
2) 4-Phospho-L-aspartate => L-Aspartate 4-semialdehyde. L-Aspartate 4-semialdehyde + Orthophosphate + NADP+ <=> 4-Phospho-L-aspartate + NADPH + H+ (R02291, EC 1.2.1.11). Catalysed by aspartate-semialdehyde dehydrogenase: FOXG_03301.
3) L-Aspartate 4-semialdehyde => L-Homoserine. L-Homoserine + NAD+ <=> L-Aspartate 4-semialdehyde + NADH + H+ (R01773, EC 1.1.1.3). Catalysed by homoserine dehydrogenase: FOXG_05956. Alternatively: L-Homoserine + NADP+ <=> L-Aspartate 4-semialdehyde + NADPH + H+ (R01775, EC 1.1.1.3). Catalysed by homoserine dehydrogenase: FOXG_05956.
4) L-Homoserine => O-Succinyl-L-homoserine. Succinyl-CoA + L-Homoserine <=> CoA + O-Succinyl-L-homoserine (R01777, EC 2.3.1.46). Catalysed by homoserine O-acetyltransferase/O-succinyltransferase: FOXG_09225, FOXG_15243.
5) O-Succinyl-L-homoserine => L-Cystathionine. O-Succinyl-L-homoserine + L-Cysteine <=> L-Cystathionine + Succinate (R03260, EC 2.5.1.48). Catalysed by cystathionine gamma-synthase: FOXG_00553, FOXG_03640, FOXG_08167.
6) From the product of step 3: L-Homoserine => O-Phospho-L-homoserine. ATP + L-Homoserine <=> ADP + O-Phospho-L-homoserine (R01771, EC 2.7.1.39). Catalysed by homoserine kinase: FOXG_05127.
7) O-Phospho-L-homoserine => L-Cystathionine. Reaction R13363. No gene is listed for this step.
8) L-Cystathionine => L-Homocysteine. L-Cystathionine + H2O <=> L-Homocysteine + Ammonia + Pyruvate (R01286, EC 4.4.1.13). Catalysed by cysteine-S-conjugate beta-lyase: FOXG_04200.
9) L-Homocysteine => L-Methionine. 5-Methyltetrahydropteroyltri-L-glutamate + L-Homocysteine <=> Tetrahydropteroyltri-L-glutamate + L-Methionine (R04405, EC 2.1.1.14). Catalysed by 5-methyltetrahydropteroyltriglutamate--homocysteine methyltransferase: FOXG_12759.

Reaction sequence 3:
1) 5-Phospho-alpha-D-ribose 1-diphosphate => 1-(5-Phospho-D-ribosyl)-ATP. 1-(5-Phospho-D-ribosyl)-ATP + Diphosphate <=> ATP + 5-Phospho-alpha-D-ribose 1-diphosphate (R01071, EC 2.4.2.17). Catalysed by ATP phosphoribosyltransferase: FOXG_00015.
2) 1-(5-Phospho-D-ribosyl)-ATP => Phosphoribosyl-AMP. 1-(5-Phospho-D-ribosyl)-ATP + H2O <=> Phosphoribosyl-AMP + Diphosphate (R04035, EC 3.6.1.31). Catalysed by phosphoribosyl-ATP pyrophosphohydrolase / phosphoribosyl-AMP cyclohydrolase / histidinol dehydrogenase: FOXG_00827.
3) Phosphoribosyl-AMP => 5-(5-Phospho-D-ribosylaminoformimino)-1-(5-phosphoribosyl)-imidazole-4-carboxamide. Phosphoribosyl-AMP + H2O <=> 5-(5-Phospho-D-ribosylaminoformimino)-1-(5-phosphoribosyl)-imidazole-4-carboxamide (R04037, EC 3.5.4.19). Catalysed by phosphoribosyl-ATP pyrophosphohydrolase / phosphoribosyl-AMP cyclohydrolase / histidinol dehydrogenase: FOXG_00827.
4) 5-(5-Phospho-D-ribosylaminoformimino)-1-(5-phosphoribosyl)-imidazole-4-carboxamide <=> N-(5'-Phospho-D-1'-ribulosylformimino)-5-amino-1-(5''-phospho-D-ribosyl)-4-imidazolecarboxamide (R04640, EC 5.3.1.16). Catalysed by phosphoribosylformimino-5-aminoimidazole carboxamide ribotide isomerase: FOXG_02098.
5) N-(5'-Phospho-D-1'-ribulosylformimino)-5-amino-1-(5''-phospho-D-ribosyl)-4-imidazolecarboxamide => D-erythro-1-(Imidazol-4-yl)glycerol 3-phosphate. N-(5'-Phospho-D-1'-ribulosylformimino)-5-amino-1-(5''-phospho-D-ribosyl)-4-imidazolecarboxamide + L-Glutamine <=> D-erythro-1-(Imidazol-4-yl)glycerol 3-phosphate + 1-(5'-Phosphoribosyl)-5-amino-4-imidazolecarboxamide + L-Glutamate (R04558, EC 4.3.2.10). Catalysed by imidazole glycerol-phosphate synthase: FOXG_05335.
6) D-erythro-1-(Imidazol-4-yl)glycerol 3-phosphate => 3-(Imidazol-4-yl)-2-oxopropyl phosphate. D-erythro-1-(Imidazol-4-yl)glycerol 3-phosphate <=> 3-(Imidazol-4-yl)-2-oxopropyl phosphate + H2O (R03457, EC 4.2.1.19). Catalysed by imidazoleglycerol-phosphate dehydratase: FOXG_07803.
7) 3-(Imidazol-4-yl)-2-oxopropyl phosphate => L-Histidinol phosphate. L-Histidinol phosphate + 2-Oxoglutarate <=> 3-(Imidazol-4-yl)-2-oxopropyl phosphate + L-Glutamate (R03243, EC 2.6.1.9). Catalysed by histidinol-phosphate aminotransferase: FOXG_06353.
8) L-Histidinol phosphate => L-Histidinol. L-Histidinol phosphate + H2O <=> L-Histidinol + Orthophosphate (R03013, EC 3.1.3.15). Catalysed by histidinol-phosphatase (PHP family): FOXG_09251.
9) L-Histidinol => L-Histidinal. L-Histidinol + NAD+ <=> L-Histidinal + NADH + H+ (R03012, EC 1.1.1.23). Catalysed by phosphoribosyl-ATP pyrophosphohydrolase / phosphoribosyl-AMP cyclohydrolase / histidinol dehydrogenase: FOXG_00827.
10) L-Histidinal => L-Histidine. L-Histidinal + H2O + NAD+ <=> L-Histidine + NADH + H+ (R01163, EC 1.1.1.23). Catalysed by phosphoribosyl-ATP pyrophosphohydrolase / phosphoribosyl-AMP cyclohydrolase / histidinol dehydrogenase: FOXG_00827.

Reaction sequence 4:
1) Phosphoenolpyruvate + D-Erythrose 4-phosphate => 2-Dehydro-3-deoxy-D-arabino-heptonate 7-phosphate. Phosphoenolpyruvate + D-Erythrose 4-phosphate + H2O <=> 2-Dehydro-3-deoxy-D-arabino-heptonate 7-phosphate + Orthophosphate (R01826, EC 2.5.1.54). Catalysed by 3-deoxy-7-phosphoheptulonate synthase: FOXG_00577, FOXG_03487, FOXG_11204, FOXG_11902.
2) 2-Dehydro-3-deoxy-D-arabino-heptonate 7-phosphate => 3-Dehydroquinate. 2-Dehydro-3-deoxy-D-arabino-heptonate 7-phosphate <=> 3-Dehydroquinate + Orthophosphate (R03083, EC 4.2.3.4). Catalysed by 3-dehydroquinate synthase: FOXG_15363; pentafunctional AROM polypeptide: FOXG_13955.
3) 3-Dehydroquinate => 3-Dehydroshikimate. 3-Dehydroquinate <=> 3-Dehydroshikimate + H2O (R03084, EC 4.2.1.10). Catalysed by 3-dehydroquinate dehydratase I: FOXG_05376; 3-dehydroquinate dehydratase II: FOXG_08706; pentafunctional AROM polypeptide: FOXG_13955.
4) 3-Dehydroshikimate => Shikimate. Shikimate + NADP+ <=> 3-Dehydroshikimate + NADPH + H+ (R02413, EC 1.1.1.25). Catalysed by pentafunctional AROM polypeptide: FOXG_13955.
5) Shikimate => Shikimate 3-phosphate. ATP + Shikimate <=> ADP + Shikimate 3-phosphate (R02412, EC 2.7.1.71). Catalysed by pentafunctional AROM polypeptide: FOXG_13955.
6) Shikimate 3-phosphate => 5-O-(1-Carboxyvinyl)-3-phosphoshikimate. Phosphoenolpyruvate + Shikimate 3-phosphate <=> Orthophosphate + 5-O-(1-Carboxyvinyl)-3-phosphoshikimate (R03460, EC 2.5.1.19). Catalysed by pentafunctional AROM polypeptide: FOXG_13955.
7) 5-O-(1-Carboxyvinyl)-3-phosphoshikimate => Chorismate. 5-O-(1-Carboxyvinyl)-3-phosphoshikimate <=> Chorismate + Orthophosphate (R01714, EC 4.2.3.5). Catalysed by chorismate synthase: FOXG_11059.

Reaction sequence 5:
1) 2-Oxoglutarate + Acetyl-CoA => (R)-2-Hydroxybutane-1,2,4-tricarboxylate. Acetyl-CoA + H2O + 2-Oxoglutarate <=> (R)-2-Hydroxybutane-1,2,4-tricarboxylate + CoA (R00271, EC 2.3.3.14). Catalysed by homocitrate synthase: FOXG_01149, FOXG_01159.
2) (R)-2-Hydroxybutane-1,2,4-tricarboxylate => (Z)-But-1-ene-1,2,4-tricarboxylate. (R)-2-Hydroxybutane-1,2,4-tricarboxylate <=> (Z)-But-1-ene-1,2,4-tricarboxylate + H2O (R03444, EC 4.2.1.-). Catalysed by homoaconitase: FOXG_05207.
3) (Z)-But-1-ene-1,2,4-tricarboxylate => Homoisocitrate. Homoisocitrate <=> (Z)-But-1-ene-1,2,4-tricarboxylate + H2O (R04371, EC 4.2.1.36). Catalysed by homoaconitate hydratase: FOXG_12892.
4) Homoisocitrate => 2-Oxoadipate. Homoisocitrate + NAD+ <=> 2-Oxoadipate + CO2 + NADH + H+ (R01934, EC 1.1.1.87). Catalysed by homoisocitrate dehydrogenase: FOXG_11323.
5) 2-Oxoadipate <=> L-2-Aminoadipate. L-2-Aminoadipate + 2-Oxoglutarate <=> 2-Oxoadipate + L-Glutamate (R01939, EC 2.6.1.39). Catalysed by aromatic amino acid aminotransferase I / 2-aminoadipate transaminase: FOXG_00100, FOXG_05640, FOXG_09911.
6) L-2-Aminoadipate => L-2-Aminoadipate adenylate. L-2-Aminoadipate + ATP <=> L-2-Aminoadipate adenylate + Diphosphate (R03098, EC 1.2.1.95). Catalysed by L-2-aminoadipate reductase: FOXG_01867, FOXG_11115.
7) L-2-Aminoadipate adenylate => alpha-Aminoadipoyl-S-acyl enzyme. L-2-Aminoadipate adenylate + Holo-Lys2 <=> alpha-Aminoadipoyl-S-acyl enzyme + AMP (R04863, EC 1.2.1.95). Catalysed by L-2-aminoadipate reductase: FOXG_01867, FOXG_11115.
8) alpha-Aminoadipoyl-S-acyl enzyme => L-2-Aminoadipate 6-semialdehyde. alpha-Aminoadipoyl-S-acyl enzyme + NADPH + H+ <=> L-2-Aminoadipate 6-semialdehyde + Holo-Lys2 + NADP+ (R04390, EC 1.2.1.95). Catalysed by L-2-aminoadipate reductase: FOXG_01867, FOXG_11115.
9) L-2-Aminoadipate 6-semialdehyde => N6-(L-1,3-Dicarboxypropyl)-L-lysine. N6-(L-1,3-Dicarboxypropyl)-L-lysine + NADP+ + H2O <=> L-Glutamate + L-2-Aminoadipate 6-semialdehyde + NADPH + H+ (R02315, EC 1.5.1.10). Catalysed by saccharopine dehydrogenase (NADP+, L-glutamate forming): FOXG_00713.
10) N6-(L-1,3-Dicarboxypropyl)-L-lysine => L-Lysine. N6-(L-1,3-Dicarboxypropyl)-L-lysine + NAD+ + H2O <=> L-Lysine + 2-Oxoglutarate + NADH + H+ (R00715, EC 1.5.1.7). Catalysed by saccharopine dehydrogenase (NAD+, L-lysine forming): FOXG_12862.

Reaction sequence 6:
1) Chorismate => Anthranilate. Chorismate + Ammonia <=> Anthranilate + Pyruvate + H2O (R00985, EC 4.1.3.27). Catalysed by anthranilate synthase component I: FOXG_02436; anthranilate synthase / indole-3-glycerol phosphate synthase / phosphoribosylanthranilate isomerase: FOXG_09352. Alternatively: Chorismate + L-Glutamine <=> Anthranilate + Pyruvate + L-Glutamate (R00986, EC 4.1.3.27). Catalysed by anthranilate synthase component I: FOXG_02436; anthranilate synthase / indole-3-glycerol phosphate synthase / phosphoribosylanthranilate isomerase: FOXG_09352.
2) Anthranilate => N-(5-Phospho-D-ribosyl)anthranilate. N-(5-Phospho-D-ribosyl)anthranilate + Diphosphate <=> Anthranilate + 5-Phospho-alpha-D-ribose 1-diphosphate (R01073, EC 2.4.2.18). Catalysed by anthranilate phosphoribosyltransferase: FOXG_00450.
3) N-(5-Phospho-D-ribosyl)anthranilate <=> 1-(2-Carboxyphenylamino)-1-deoxy-D-ribulose 5-phosphate (R03509, EC 5.3.1.24). Catalysed by anthranilate synthase / indole-3-glycerol phosphate synthase / phosphoribosylanthranilate isomerase: FOXG_09352.
4) 1-(2-Carboxyphenylamino)-1-deoxy-D-ribulose 5-phosphate => Indoleglycerol phosphate. 1-(2-Carboxyphenylamino)-1-deoxy-D-ribulose 5-phosphate <=> Indoleglycerol phosphate + CO2 + H2O (R03508, EC 4.1.1.48). Catalysed by anthranilate synthase / indole-3-glycerol phosphate synthase / phosphoribosylanthranilate isomerase: FOXG_09352.
5) Indoleglycerol phosphate => L-Tryptophan. L-Serine + Indoleglycerol phosphate <=> L-Tryptophan + D-Glyceraldehyde 3-phosphate + H2O (R02722, EC 4.2.1.20). Catalysed by tryptophan synthase: FOXG_12668; tryptophan synthase beta chain: FOXG_13499.

Reaction sequence 7:
1) Glycerone phosphate <=> D-Glyceraldehyde 3-phosphate. D-Glyceraldehyde 3-phosphate <=> Glycerone phosphate (R01015, EC 5.3.1.1). Catalysed by triosephosphate isomerase (TIM): FOXG_02233.
2) D-Glyceraldehyde 3-phosphate <=> 3-Phospho-D-glyceroyl phosphate. D-Glyceraldehyde 3-phosphate + Orthophosphate + NAD+ <=> 3-Phospho-D-glyceroyl phosphate + NADH + H+ (R01061, EC 1.2.1.12). Catalysed by glyceraldehyde 3-phosphate dehydrogenase (phosphorylating): FOXG_08006.
3) 3-Phospho-D-glyceroyl phosphate <=> 3-Phospho-D-glycerate. ATP + 3-Phospho-D-glycerate <=> ADP + 3-Phospho-D-glyceroyl phosphate (R01512, EC 2.7.2.3). Catalysed by phosphoglycerate kinase: FOXG_11669.
4) 3-Phospho-D-glycerate <=> 2-Phospho-D-glycerate. 2-Phospho-D-glycerate <=> 3-Phospho-D-glycerate (R01518, EC 5.4.2.11, 5.4.2.12). Catalysed by 2,3-bisphosphoglycerate-dependent phosphoglycerate mutase: FOXG_02606; 2,3-bisphosphoglycerate-independent phosphoglycerate mutase: FOXG_07760.
5) 2-Phospho-D-glycerate <=> Phosphoenolpyruvate. 2-Phospho-D-glycerate <=> Phosphoenolpyruvate + H2O (R00658, EC 4.2.1.11). Catalysed by enolase 1/2/3: FOXG_00035.
6) Phosphoenolpyruvate => Pyruvate. ATP + Pyruvate <=> ADP + Phosphoenolpyruvate (R00200, EC 2.7.1.40). Catalysed by pyruvate kinase: FOXG_15445.

Reaction sequence 8:
1) Oxaloacetate + Acetyl-CoA => Citrate. Citrate + CoA <=> Acetyl-CoA + H2O + Oxaloacetate (R00351, EC 2.3.3.1, 2.3.3.5). Catalysed by citrate synthase: FOXG_01304, FOXG_11291, FOXG_14733.
2) Citrate => Isocitrate. Citrate <=> cis-Aconitate + H2O (R01325, EC 4.2.1.3). Catalysed by aconitate hydratase: FOXG_03713, FOXG_13258. Then: Isocitrate <=> cis-Aconitate + H2O (R01900, EC 4.2.1.3). Catalysed by aconitate hydratase: FOXG_03713, FOXG_13258. Alternatively: Citrate <=> Isocitrate (R01324, EC 4.2.1.3). Catalysed by aconitate hydratase: FOXG_03713, FOXG_13258.
3) Isocitrate => 2-Oxoglutarate. Isocitrate + NADP+ <=> Oxalosuccinate + NADPH + H+ (R01899, EC 1.1.1.42). Catalysed by isocitrate dehydrogenase: FOXG_05055. Then: Oxalosuccinate <=> 2-Oxoglutarate + CO2 (R00268, EC 1.1.1.42). Catalysed by isocitrate dehydrogenase: FOXG_05055. Alternatively: Isocitrate + NADP+ <=> 2-Oxoglutarate + CO2 + NADPH + H+ (R00267, EC 1.1.1.42). Catalysed by isocitrate dehydrogenase: FOXG_05055. Alternatively: Isocitrate + NAD+ <=> 2-Oxoglutarate + CO2 + NADH + H+ (R00709, EC 1.1.1.41). Catalysed by isocitrate dehydrogenase (NAD+): FOXG_06282, FOXG_08758.

Reaction sequence 9:
1) 3-Phospho-D-glycerate <=> 3-Phosphonooxypyruvate. 3-Phospho-D-glycerate + NAD+ <=> 3-Phosphonooxypyruvate + NADH + H+ (R01513, EC 1.1.1.95). Catalysed by D-3-phosphoglycerate dehydrogenase / 2-oxoglutarate reductase: FOXG_01425, FOXG_06175.
2) 3-Phosphonooxypyruvate <=> O-Phospho-L-serine. O-Phospho-L-serine + 2-Oxoglutarate <=> 3-Phosphonooxypyruvate + L-Glutamate (R04173, EC 2.6.1.52). Catalysed by phosphoserine aminotransferase: FOXG_07963.
3) O-Phospho-L-serine => L-Serine. O-Phospho-L-serine + H2O <=> L-Serine + Orthophosphate (R00582, EC 3.1.3.3). Catalysed by phosphoserine phosphatase: FOXG_03333.

Reaction sequence 10:
1) Chorismate <=> Prephenate (R01715, EC 5.4.99.5). Catalysed by chorismate mutase: FOXG_06307.
2) Prephenate => Phenylpyruvate. Prephenate <=> Phenylpyruvate + H2O + CO2 (R01373, EC 4.2.1.51). Catalysed by prephenate dehydratase: FOXG_09415.
3) Phenylpyruvate => L-Phenylalanine. L-Phenylalanine + 2-Oxoglutarate <=> Phenylpyruvate + L-Glutamate (R00694, EC 2.6.1.1, 2.6.1.5, 2.6.1.57, 2.6.1.9). Catalysed by histidinol-phosphate aminotransferase: FOXG_06353; aromatic amino acid aminotransferase I / 2-aminoadipate transaminase: FOXG_00100, FOXG_05640, FOXG_09911; aspartate aminotransferase, cytoplasmic: FOXG_02529, FOXG_08326, FOXG_10787, FOXG_13157, FOXG_15613, FOXG_16069, FOXG_18864; aspartate aminotransferase, mitochondrial: FOXG_12671.

Reaction sequence 11:
1) Chorismate => Prephenate. Reaction R01715 (FOXG_06307), as in step 1 of reaction sequence 10.
2) Prephenate => 3-(4-Hydroxyphenyl)pyruvate. Prephenate + NADP+ <=> 3-(4-Hydroxyphenyl)pyruvate + CO2 + NADPH + H+ (R01730, EC 1.3.1.13). Catalysed by prephenate dehydrogenase (NADP+): FOXG_11498.
3) 3-(4-Hydroxyphenyl)pyruvate => L-Tyrosine. L-Tyrosine + 2-Oxoglutarate <=> 3-(4-Hydroxyphenyl)pyruvate + L-Glutamate (R00734, EC 2.6.1.1, 2.6.1.5, 2.6.1.57, 2.6.1.9). Catalysed by histidinol-phosphate aminotransferase: FOXG_06353; aromatic amino acid aminotransferase I / 2-aminoadipate transaminase: FOXG_00100, FOXG_05640, FOXG_09911; aspartate aminotransferase, cytoplasmic: FOXG_02529, FOXG_08326, FOXG_10787, FOXG_13157, FOXG_15613, FOXG_16069, FOXG_18864; aspartate aminotransferase, mitochondrial: FOXG_12671.

Reaction sequence 12:
1) L-Glutamate => L-Glutamyl 5-phosphate. ATP + L-Glutamate <=> ADP + L-Glutamyl 5-phosphate (R00239, EC 2.7.2.11). Catalysed by glutamate 5-kinase: FOXG_01854.
2) L-Glutamyl 5-phosphate => L-Glutamate 5-semialdehyde. L-Glutamate 5-semialdehyde + Orthophosphate + NADP+ <=> L-Glutamyl 5-phosphate + NADPH + H+ (R03313, EC 1.2.1.41). Catalysed by glutamate-5-semialdehyde dehydrogenase: FOXG_05285.
3) L-Glutamate 5-semialdehyde => (S)-1-Pyrroline-5-carboxylate. L-Glutamate 5-semialdehyde <=> (S)-1-Pyrroline-5-carboxylate + H2O (R03314). Non-enzymatic.
4) (S)-1-Pyrroline-5-carboxylate => L-Proline. L-Proline + NADP+ <=> (S)-1-Pyrroline-5-carboxylate + NADPH + H+ (R01251, EC 1.5.1.2). Catalysed by pyrroline-5-carboxylate reductase: FOXG_02162, FOXG_11752, FOXG_12151.

Reaction sequence 13:
1) Carbamoyl phosphate + L-Ornithine => L-Citrulline. Carbamoyl phosphate + L-Ornithine <=> Orthophosphate + L-Citrulline (R01398, EC 2.1.3.3). Catalysed by ornithine carbamoyltransferase: FOXG_08031.
2) L-Citrulline + L-Aspartate => N-(L-Arginino)succinate. ATP + L-Citrulline + L-Aspartate <=> AMP + Diphosphate + N-(L-Arginino)succinate (R01954, EC 6.3.4.5). Catalysed by argininosuccinate synthase: FOXG_07808, FOXG_13797.
3) N-(L-Arginino)succinate => L-Arginine + Fumarate. N-(L-Arginino)succinate <=> Fumarate + L-Arginine (R01086, EC 4.3.2.1). Catalysed by argininosuccinate lyase: FOXG_01957, FOXG_06253.

Reaction sequence 14:
1) L-Serine + L-Homocysteine => L-Cystathionine. L-Serine + L-Homocysteine <=> L-Cystathionine + H2O (R01290, EC 4.2.1.22). Catalysed by cystathionine beta-synthase: FOXG_02418.
2) L-Cystathionine => L-Cysteine. L-Cystathionine + H2O <=> L-Cysteine + Ammonia + 2-Oxobutanoate (R01001, EC 4.4.1.1). Catalysed by cystathionine gamma-lyase: FOXG_00214.

Reaction sequence 15 (genes listed for only part of it):
1) L-Glutamate => N-Acetyl-L-glutamate. Acetyl-CoA + L-Glutamate <=> CoA + N-Acetyl-L-glutamate (R00259, EC 2.3.1.1). Catalysed by amino-acid N-acetyltransferase: FOXG_04190; glutamate N-acetyltransferase / amino-acid N-acetyltransferase: FOXG_07804.
2) N-Acetyl-L-glutamate => N-Acetyl-L-glutamate 5-phosphate. Reaction R02649. No gene is listed for this step.
3) N-Acetyl-L-glutamate 5-phosphate => N-Acetyl-L-glutamate 5-semialdehyde. Reaction R03443. No gene is listed for this step.
4) N-Acetyl-L-glutamate 5-semialdehyde => N-Acetylornithine. N-Acetylornithine + 2-Oxoglutarate <=> N-Acetyl-L-glutamate 5-semialdehyde + L-Glutamate (R02283, EC 2.6.1.11). Catalysed by acetylornithine aminotransferase: FOXG_11133.
5) N-Acetylornithine => L-Ornithine. N-Acetylornithine + H2O <=> Acetate + L-Ornithine (R00669, EC 3.5.1.16). Catalysed by acetylornithine deacetylase: FOXG_08646, FOXG_16552. Alternatively: N-Acetylornithine + L-Glutamate <=> L-Ornithine + N-Acetyl-L-glutamate (R02282, EC 2.3.1.35). Catalysed by glutamate N-acetyltransferase / amino-acid N-acetyltransferase: FOXG_07804.

Reaction sequence 16 (genes listed for only part of it):
1) D-Fructose 6-phosphate + D-Glyceraldehyde 3-phosphate <=> D-Erythrose 4-phosphate + D-Xylulose 5-phosphate (R01067, EC 2.2.1.1). Catalysed by transketolase: FOXG_05349.
2) D-Erythrose 4-phosphate + D-Fructose 6-phosphate <=> Sedoheptulose 7-phosphate + D-Glyceraldehyde 3-phosphate. Sedoheptulose 7-phosphate + D-Glyceraldehyde 3-phosphate <=> D-Erythrose 4-phosphate + D-Fructose 6-phosphate (R08575, EC 2.2.1.2). Catalysed by transaldolase: FOXG_03074, FOXG_03961, FOXG_09797, FOXG_10152.
3) Sedoheptulose 7-phosphate + D-Glyceraldehyde 3-phosphate <=> D-Ribose 5-phosphate + D-Xylulose 5-phosphate (R01641, EC 2.2.1.1). Catalysed by transketolase: FOXG_05349.
4) D-Xylulose 5-phosphate <=> D-Ribulose 5-phosphate. Reaction R01529. No gene is listed for this step.
5) D-Ribulose 5-phosphate <=> D-Ribose 5-phosphate. D-Ribose 5-phosphate <=> D-Ribulose 5-phosphate (R01056, EC 5.3.1.6). Catalysed by ribose 5-phosphate isomerase A: FOXG_10440; ribose 5-phosphate isomerase B: FOXG_04500.

Reaction sequence 17 (genes listed for only part of it):
1) D-Ribulose 5-phosphate + Formaldehyde <=> D-arabino-Hex-3-ulose 6-phosphate. Reaction R05338. No gene is listed for this step.
2) D-arabino-Hex-3-ulose 6-phosphate <=> D-Fructose 6-phosphate. Reaction R05339. No gene is listed for this step.
3) D-Fructose 6-phosphate <=> D-Fructose 1,6-bisphosphate. ATP + D-Fructose 6-phosphate <=> ADP + D-Fructose 1,6-bisphosphate (R00756, EC 2.7.1.11). Catalysed by 6-phosphofructokinase 1: FOXG_06150.
4) D-Fructose 1,6-bisphosphate <=> D-Glyceraldehyde 3-phosphate. D-Fructose 1,6-bisphosphate <=> Glycerone phosphate + D-Glyceraldehyde 3-phosphate (R01068, EC 4.1.2.13). Catalysed by fructose-bisphosphate aldolase, class II: FOXG_04326, FOXG_04499, FOXG_10275, FOXG_11938.

Further reactions:
- L-Aspartate 4-semialdehyde => (2S,4S)-4-Hydroxy-2,3,4,5-tetrahydrodipicolinate. L-Aspartate 4-semialdehyde + Pyruvate <=> (2S,4S)-4-Hydroxy-2,3,4,5-tetrahydrodipicolinate + H2O (R10147, EC 4.3.3.7). Catalysed by 4-hydroxy-tetrahydrodipicolinate synthase: FOXG_08727.
- N-Acetyl-L-citrulline => L-Citrulline. N-Acetyl-L-citrulline + H2O <=> Acetate + L-Citrulline (R09107, EC 3.5.1.16). Catalysed by acetylornithine deacetylase: FOXG_08646, FOXG_16552.
- L-Threonine => 2-Oxobutanoate. L-Threonine <=> 2-Oxobutanoate + Ammonia (R00996, EC 4.3.1.19). Catalysed by threonine dehydratase: FOXG_01161, FOXG_05287, FOXG_11956; L-serine/L-threonine ammonia-lyase: FOXG_01638.
- L-Methionine => S-Adenosyl-L-methionine. Orthophosphate + Diphosphate + S-Adenosyl-L-methionine <=> ATP + L-Methionine + H2O (R00177, EC 2.5.1.6). Catalysed by S-adenosylmethionine synthetase: FOXG_00630.
- L-Arginine => L-Ornithine + Urea. L-Arginine + H2O <=> L-Ornithine + Urea (R00551, EC 3.5.3.1). Catalysed by arginase: FOXG_11179, FOXG_12915, FOXG_13768, FOXG_16491.
- O-Phospho-L-homoserine => L-Threonine. O-Phospho-L-homoserine + H2O <=> L-Threonine + Orthophosphate (R01466, EC 4.2.3.1). Catalysed by threonine synthase: FOXG_08718.
- D-erythro-3-Methylmalate => 2-Oxobutanoate. 2-Oxobutanoate + CO2 + NADH + H+ <=> D-erythro-3-Methylmalate + NAD+ (R00994, EC 1.1.1.85). Catalysed by 3-isopropylmalate dehydrogenase: FOXG_02267, FOXG_04798, FOXG_07826.
- L-Arogenate => L-Phenylalanine. L-Arogenate <=> L-Phenylalanine + H2O + CO2 (R00691, EC 4.2.1.51). Catalysed by prephenate dehydratase: FOXG_09415.
- O-Acetyl-L-serine + Hydrogen sulfide => L-Cysteine. O-Acetyl-L-serine + Hydrogen sulfide <=> L-Cysteine + Acetate (R00897, EC 2.5.1.47). Catalysed by cysteine synthase: FOXG_00881, FOXG_02128; O-acetylhomoserine/O-acetylserine sulfhydrylase: FOXG_11296, FOXG_15240.
- D-Ribose 5-phosphate => 5-Phospho-alpha-D-ribose 1-diphosphate. ATP + D-Ribose 5-phosphate <=> AMP + 5-Phospho-alpha-D-ribose 1-diphosphate (R01049, EC 2.7.6.1). Catalysed by ribose-phosphate pyrophosphokinase: FOXG_05939, FOXG_11365, FOXG_12773.
- Pyruvate => Oxaloacetate. ATP + Pyruvate + HCO3- <=> ADP + Orthophosphate + Oxaloacetate (R00344, EC 6.4.1.1). Catalysed by pyruvate carboxylase: FOXG_01733.
- 3-Methyl-2-oxobutanoic acid => alpha-Isopropylmalate. alpha-Isopropylmalate + CoA <=> Acetyl-CoA + 3-Methyl-2-oxobutanoic acid + H2O (R01213, EC 2.3.3.13). Catalysed by 2-isopropylmalate synthase: FOXG_02315.
- alpha-Isopropylmalate => (2R,3S)-3-Isopropylmalate. (2R,3S)-3-Isopropylmalate <=> alpha-Isopropylmalate (R10170, EC 4.2.1.33). Catalysed by 3-isopropylmalate dehydratase: FOXG_06292.
- (2R,3S)-3-Isopropylmalate => 4-Methyl-2-oxopentanoate. (2R,3S)-3-Isopropylmalate + NAD+ <=> 4-Methyl-2-oxopentanoate + CO2 + NADH + H+ (R10052, EC 1.1.1.85). Catalysed by 3-isopropylmalate dehydrogenase: FOXG_02267, FOXG_04798, FOXG_07826.
- L-Aspartate <=> Oxaloacetate. L-Aspartate + 2-Oxoglutarate <=> Oxaloacetate + L-Glutamate (R00355, EC 2.6.1.1). Catalysed by aspartate aminotransferase, cytoplasmic: FOXG_02529, FOXG_08326, FOXG_10787, FOXG_13157, FOXG_15613, FOXG_16069, FOXG_18864; aspartate aminotransferase, mitochondrial: FOXG_12671.
- L-Aspartate => L-Asparagine. ATP + L-Aspartate + L-Glutamine + H2O <=> AMP + Diphosphate + L-Asparagine + L-Glutamate (R00578, EC 6.3.5.4). Catalysed by asparagine synthase (glutamine-hydrolysing): FOXG_05490.
- L-Glutamate => L-Glutamine. ATP + L-Glutamate + Ammonia <=> ADP + Orthophosphate + L-Glutamine (R00253, EC 6.3.1.2). Catalysed by glutamine synthetase: FOXG_01301, FOXG_05182, FOXG_10902.
- L-Threonine <=> Glycine. L-Threonine <=> Glycine + Acetaldehyde (R00751, EC 4.1.2.48). Catalysed by threonine aldolase: FOXG_06405, FOXG_09263, FOXG_09935, FOXG_09950, FOXG_11707.
- Glycine <=> L-Serine. 5,10-Methylenetetrahydrofolate + Glycine + H2O <=> Tetrahydrofolate + L-Serine (R00945, EC 2.1.2.1). Catalysed by glycine hydroxymethyltransferase: FOXG_03471, FOXG_05554, FOXG_08042.
- L-Serine => Pyruvate. L-Serine <=> Pyruvate + Ammonia (R00220, EC 4.3.1.17, 4.3.1.19). Catalysed by threonine dehydratase: FOXG_01161, FOXG_05287, FOXG_11956; L-serine/L-threonine ammonia-lyase: FOXG_01638.
- L-2-Aminoadipate => L-2-Aminoadipate 6-semialdehyde. L-2-Aminoadipate 6-semialdehyde + NADP+ + AMP + Diphosphate <=> L-2-Aminoadipate + NADPH + H+ + ATP (R11679, EC 1.2.1.95). Catalysed by L-2-aminoadipate reductase: FOXG_01867, FOXG_11115.
- (S)-1-Pyrroline-5-carboxylate => L-Proline. L-Proline + NAD+ <=> (S)-1-Pyrroline-5-carboxylate + NADH + H+ (R01248, EC 1.5.1.2). Catalysed by pyrroline-5-carboxylate reductase: FOXG_02162, FOXG_11752, FOXG_12151.
- O-Phospho-L-serine => L-Cysteine. O-Phospho-L-serine + Hydrogen sulfide <=> L-Cysteine + Orthophosphate (R07274, EC 2.5.1.47). Catalysed by cysteine synthase: FOXG_00881, FOXG_02128.
- L-Histidinol => L-Histidine. L-Histidinol + 2 NAD+ + H2O <=> L-Histidine + 2 NADH + 2 H+ (R01158, EC 1.1.1.23). Catalysed by phosphoribosyl-ATP pyrophosphohydrolase / phosphoribosyl-AMP cyclohydrolase / histidinol dehydrogenase: FOXG_00827.
- L-Leucine <=> 4-Methyl-2-oxopentanoate. L-Leucine + 2-Oxoglutarate <=> 4-Methyl-2-oxopentanoate + L-Glutamate (R01090, EC 2.6.1.42). Catalysed by branched-chain amino acid aminotransferase: FOXG_06208, FOXG_08699, FOXG_11975, FOXG_13660, FOXG_15207.

Other genes on the map:
- FOXG_11281: glutamate synthase [NADPH] [K00264; EC 1.4.1.14]

The pathway described above: Biosynthesis of amino acids - Fusarium oxysporum
KEGG pathway fox01230
Class: Pathway map

This map presents a modular architecture of the biosynthesis pathways of twenty amino acids, which may be viewed as consisting of the core part and its extensions. The core part is the KEGG module for conversion of three-carbon compounds from glyceraldehyde-3P to pyruvate, together with the pathways around serine and glycine. This KEGG module is the most conserved one in the KEGG MODULE database and is found in almost all the completely sequenced genomes. The extensions are the pathways containing the reaction modules RM001, RM033, RM032, and RM002 for biosynthesis of branched-chain amino acids (left) and basic amino acids (bottom), and the pathways for biosynthesis of histidine and aromatic amino acids (top right). It is interesting to note that the so-called essential amino acids that cannot be synthesized in human and other organisms generally appear in these extensions. Furthermore, the bottom extension of basic amino acids appears to be most divergent containing multiple pathways for lysine biosynthesis and multiple gene sets for arginine biosynthesis.

Modules complete in this genome:
- Valine/isoleucine biosynthesis, pyruvate => valine / 2-oxobutanoate => isoleucine (M00019)
- Serine biosynthesis, glycerate-3P => serine (M00020)
- Shikimate pathway, phosphoenolpyruvate + erythrose-4P => chorismate (M00022)
- Tryptophan biosynthesis, chorismate => tryptophan (M00023)
- Phenylalanine biosynthesis, chorismate => phenylpyruvate => phenylalanine (M00024)
- Tyrosine biosynthesis, chorismate => HPP => tyrosine (M00025)
- Histidine biosynthesis, PRPP => histidine (M00026)
- Lysine biosynthesis, AAA pathway, 2-oxoglutarate => 2-aminoadipate => lysine (M00030)
- Cysteine biosynthesis, homocysteine + serine => cysteine (M00338)
- Citrate cycle, first carbon oxidation, oxaloacetate => 2-oxoglutarate (M00010)
- Glycolysis, core module involving three-carbon compounds (M00002)
- PRPP biosynthesis, ribose-5P => PRPP (M00005)
- Lysine biosynthesis, 2-oxoglutarate => 2-oxoadipate (M00433)
- Proline biosynthesis, glutamate => proline (M00015)
- Methionine biosynthesis, aspartate => homoserine => methionine (M00017)
- Threonine biosynthesis, aspartate => homoserine => threonine (M00018)
- Isoleucine biosynthesis, threonine => 2-oxobutanoate => isoleucine (M00570)
- Leucine biosynthesis, 2-oxoisovalerate => 2-oxoisocaproate (M00432)
- Arginine biosynthesis, ornithine => arginine (M00844)
